Biosynthesis of secondary metabolites - Camelina sativa (false flax) (part 3 of 6)
KEGG pathway csat01110
Organism: Camelina sativa (false flax) (Eukaryotes > Plants > Eudicots > Mustard family)
Genes are placed on KEGG's reference pathway by orthology. The organism may not use every step.

[Cysteine biosynthesis, serine => cysteine (module M00021, complete in this genome)]
Step 2: O-Acetyl-L-serine + Hydrogen sulfide <=> L-Cysteine. O-Acetyl-L-serine + Hydrogen sulfide <=> L-Cysteine + Acetate (R00897, EC 2.5.1.47). Catalysed by cysteine synthase: 104699945, 104705896, 104707087, 104707090, 104718926, 104723686, 104732143, 104743029, 104744606, 104746698, 104749368, 104758878, 104764127, 104766145, 104771262, 104771264, 104778460, 104782912, 104784964, 104787482, 104788228, 104793313; L-3-cyanoalanine synthase/ cysteine synthase: 104699755, 104747140, 104749184, 104788433.

[Flavonoid biosynthesis, naringenin => pelargonidin (module M00138, complete in this genome)]
Step 1: Naringenin <=> Dihydrokaempferol. Reaction R02444. No gene is listed for this step.
Step 2: Dihydrokaempferol <=> cis-3,4-Leucopelargonidin. cis-3,4-Leucopelargonidin + NADP+ <=> Dihydrokaempferol + NADPH + H+ (R03123, EC 1.1.1.219). Catalysed by bifunctional dihydroflavonol 4-reductase/flavanone 4-reductase: 104725195, 104760679, 104771418.
Step 3: cis-3,4-Leucopelargonidin <=> Pelargonidin. cis-3,4-Leucopelargonidin + 2-Oxoglutarate + Oxygen <=> Pelargonidin + Succinate + CO2 + 2 H2O (R04276, EC 1.14.20.4). Catalysed by anthocyanidin synthase: 104718018, 104722745, 104731205.

[Plastoquinone biosynthesis, homogentisate + solanesyl-PP => plastoquinol (module M00933, complete in this genome)]
Step 1: Homogentisate + all-trans-Nonaprenyl diphosphate <=> 2-Methyl-6-solanyl-1,4-benzoquinol. Homogentisate + all-trans-Nonaprenyl diphosphate <=> 2-Methyl-6-solanyl-1,4-benzoquinol + Diphosphate + CO2 (R08782, EC 2.5.1.117). Catalysed by homogentisate solanesyltransferase: 104745405, 104764953, 104776009.
Step 2: 2-Methyl-6-solanyl-1,4-benzoquinol <=> Plastoquinol-9. S-Adenosyl-L-methionine + 2-Methyl-6-solanyl-1,4-benzoquinol <=> S-Adenosyl-L-homocysteine + Plastoquinol-9 (R10709, EC 2.1.1.295). Catalysed by MPBQ/MSBQ methyltransferase: 104699535, 104699536, 104748980, 104788679, 104788680.

[Siroheme biosynthesis, glutamyl-tRNA => siroheme (module M00846, partly present)]
Step 1: L-Glutamyl-tRNA(Glu) <=> (S)-4-Amino-5-oxopentanoate. Reaction R04109 (104700849, 104704322, 104743206, 104750205, 104755205, 104768249, 104778649, 104787264, 104789121), as in step 2 of module M00121.
Step 2: (S)-4-Amino-5-oxopentanoate <=> 5-Aminolevulinate. Reaction R02272 (104711370, 104726973, 104741497, 104747097, 104762496, 104780689, 104791090), as in step 3 of module M00121.
Step 3: 5-Aminolevulinate <=> Porphobilinogen. Reaction R00036 (104701613, 104743873, 104750822, 104759782, 104777565, 104788048), as in step 4 of module M00121.
Step 4: Porphobilinogen <=> Hydroxymethylbilane. Reaction R00084. No gene is listed for this step.
Step 5: Hydroxymethylbilane <=> Uroporphyrinogen III. Reaction R03165 (104703185, 104709839, 104714119), as in step 6 of module M00121.
Step 6: Uroporphyrinogen III <=> Precorrin 2. 2 S-Adenosyl-L-methionine + Uroporphyrinogen III <=> 2 S-Adenosyl-L-homocysteine + Precorrin 2 (R03194, EC 2.1.1.107). Catalysed by uroporphyrin-III C-methyltransferase: 104719753, 104724454, 104732725, 104750482, 109129502.
Step 7: Precorrin 2 <=> Sirohydrochlorin. Reaction R03947. No gene is listed for this step.
Step 8: Sirohydrochlorin <=> Siroheme. Siroheme + 2 H+ <=> Fe2+ + Sirohydrochlorin (R02864, EC 4.99.1.4). Catalysed by sirohydrochlorin ferrochelatase: 104742549, 104758326, 104777944.

[Castasterone biosynthesis, plants, campesterol => castasterone (module M00371, partly present)]
Step 1: Campesterol <=> 22alpha-Hydroxy-campesterol. Campesterol + Oxygen + [Reduced NADPH---hemoprotein reductase] <=> 22alpha-Hydroxy-campesterol + [Oxidized NADPH---hemoprotein reductase] + H2O (R07445, EC 1.14.14.178). Catalysed by steroid 22S-hydroxylase: 104780889, 104791284; steroid 22S-hydroxylase: 104769675.
Step 2: 22alpha-Hydroxy-campesterol <=> (22S)-22-Hydroxycampest-4-en-3-one. 22alpha-Hydroxy-campesterol + [Reduced NADPH---hemoprotein reductase] + Oxygen <=> (22S)-22-Hydroxycampest-4-en-3-one + [Oxidized NADPH---hemoprotein reductase] + 2 H2O (R07446, EC 1.14.19.79). Catalysed by 3beta,22alpha-dihydroxysteroid 3-dehydrogenase: 104708544, 104734575, 104768762.
Step 3: (22S)-22-Hydroxycampest-4-en-3-one <=> 22alpha-Hydroxy-5alpha-campestan-3-one. Reaction R07447. No gene is listed for this step.
Step 4: 22alpha-Hydroxy-5alpha-campestan-3-one <=> 3-Dehydro-6-deoxoteasterone. 22alpha-Hydroxy-5alpha-campestan-3-one + [Reduced NADPH---hemoprotein reductase] + Oxygen <=> 3-Dehydro-6-deoxoteasterone + [Oxidized NADPH---hemoprotein reductase] + H2O (R07791, EC 1.14.14.147). Catalysed by 3-epi-6-deoxocathasterone 23-monooxygenase: ROT3 (104716496), 104721136, 104733119.
Step 5: 3-Dehydro-6-deoxoteasterone => 6-Deoxotyphasterol. Reaction R07473. No gene is listed for this step.
Step 6: 6-Deoxotyphasterol <=> 6-Deoxocastasterone. Reaction R07474. No gene is listed for this step.
Step 7: 6-Deoxocastasterone <=> 6alpha-Hydroxycastasterone. 6-Deoxocastasterone + Oxygen + [Reduced NADPH---hemoprotein reductase] <=> 6alpha-Hydroxycastasterone + H2O + [Oxidized NADPH---hemoprotein reductase] (R07450, EC 1.14.14.179). Catalysed by brassinosteroid 6-oxygenase / brassinolide synthase: 104710811, 104780197, 104790595.
Step 8: 6alpha-Hydroxycastasterone <=> Castasterone. 6alpha-Hydroxycastasterone + Oxygen + [Reduced NADPH---hemoprotein reductase] <=> Castasterone + 2 H2O + [Oxidized NADPH---hemoprotein reductase] (R07451, EC 1.14.14.179). Catalysed by brassinosteroid 6-oxygenase / brassinolide synthase: 104710811, 104780197, 104790595.

[Ornithine-ammonia cycle (module M00978, partly present)]
Step 1: Ammonia <=> L-Glutamine. ATP + L-Glutamate + Ammonia <=> ADP + Orthophosphate + L-Glutamine (R00253, EC 6.3.1.2). Catalysed by glutamine synthetase: 104701213, 104705262, 104705948, 104719269, 104719378, 104724000, 104724121, 104732538, 104732539, 104732648, 104735690, 104742363, 104746132, 104750402, 104765627, 104769941, 104777764, 104782653, 104787644.
Step 2: L-Glutamine <=> Carbamoyl phosphate. 2 ATP + L-Glutamine + HCO3- + H2O <=> 2 ADP + Orthophosphate + L-Glutamate + Carbamoyl phosphate (R00575, EC 6.3.5.5). Catalysed by carbamoyl-phosphate synthase large subunit: 104741577, 104757329, 104777018; carbamoyl-phosphate synthase small subunit: 104710617, 104780019, 104790431.
Step 3: Carbamoyl phosphate <=> L-Citrulline. Carbamoyl phosphate + L-Ornithine <=> Orthophosphate + L-Citrulline (R01398, EC 2.1.3.3). Catalysed by ornithine carbamoyltransferase: 104702272, 104751405.
Step 4: L-Citrulline <=> N-(L-Arginino)succinate. ATP + L-Citrulline + L-Aspartate <=> AMP + Diphosphate + N-(L-Arginino)succinate (R01954, EC 6.3.4.5). Catalysed by argininosuccinate synthase: 104717789, 104722495, 104725133, 104725551, 104730959, 104761031.
Step 5: N-(L-Arginino)succinate <=> L-Arginine. N-(L-Arginino)succinate <=> Fumarate + L-Arginine (R01086, EC 4.3.2.1). Catalysed by argininosuccinate lyase: 104705357, 104735103, 104769304.
Step 6: L-Arginine <=> CO2 + Ammonia. Reaction R13308. No gene is listed for this step.

[Pantothenate biosynthesis, valine/L-aspartate => pantothenate (module M00119, partly present)]
Step 1: L-Valine <=> 3-Methyl-2-oxobutanoic acid. Reaction R01214 (104711489, 104727240, 104739613, 104739614, 104739616, 104742544, 104742545, 104744239, 104755218, 104755220, 104757397, 104757398, 104762765, 104768388, 104768401, 104777934, 104777936, 104780791, 104791194), as in step 5 of module M00019.
Step 2: 3-Methyl-2-oxobutanoic acid <=> 2-Dehydropantoate. 5,10-Methylenetetrahydrofolate + 3-Methyl-2-oxobutanoic acid + H2O <=> Tetrahydrofolate + 2-Dehydropantoate (R01226, EC 2.1.2.11). Catalysed by 3-methyl-2-oxobutanoate hydroxymethyltransferase: 104699743, 104783187, 104784704, 104788447.
Step 3: 2-Dehydropantoate <=> (R)-Pantoate. Reaction R02472. No gene is listed for this step.
Step 4: New starting compound: L-Aspartate <=> beta-Alanine. L-Aspartate <=> beta-Alanine + CO2 (R00489, EC 4.1.1.15). Catalysed by glutamate decarboxylase: 104701188, 104706023, 104710128, 104735769, 104746123, 104750381, 104765618, 104770027, 104779541, 104782571, 104787611, 104789970.
Step 5: (R)-Pantoate + beta-Alanine <=> Pantothenate. ATP + (R)-Pantoate + beta-Alanine <=> AMP + Diphosphate + Pantothenate (R02473, EC 6.3.2.1). Catalysed by pantoate--beta-alanine ligase: 104723123, 104725367, 104760864.

[Phenylalanine biosynthesis, chorismate => phenylpyruvate => phenylalanine (module M00024, partly present)]
Step 1: Chorismate <=> Prephenate. Reaction R01715 (104701567, 104705354, 104710769, CM2, 104750771, 104769299, 104780104, 104787996, 104790557), as in step 1 of module M00040.
Step 2: Prephenate <=> Phenylpyruvate. Prephenate <=> Phenylpyruvate + H2O + CO2 (R01373, EC 4.2.1.51, 4.2.1.91). Catalysed by arogenate/prephenate dehydratase: 104703596, 104752678, 104755004.
Step 3: Phenylpyruvate <=> L-Phenylalanine. L-Phenylalanine + 2-Oxoglutarate <=> Phenylpyruvate + L-Glutamate (R00694, EC 2.6.1.1, 2.6.1.5, 2.6.1.9). Catalysed by aspartate aminotransferase, chloroplastic: 104716988, 104721635, 104730077; tyrosine aminotransferase: 104707597, 104716905, 104716943, 104717364, 104717365, 104720487, 104722058, 104722059, 104722060, 104725917, 104729122, 104730504, 104730505, 104731110, 104732579, 104737296, 104761425, 104785743; histidinol-phosphate aminotransferase: 104701854, 104712768, 104751035; aspartate aminotransferase, cytoplasmic: 104703889, 104705418, 104706286, 104714621, 104735164, 104736023, 104752934, 104769382, 104770321; aspartate aminotransferase, mitochondrial: 104700375, 104749778, 104786532; bifunctional aspartate aminotransferase and glutamate/aspartate-prephenate aminotransferase: 104713666, 104751865, 109124540.

[Trehalose biosynthesis, D-glucose-1P => trehalose (module M00565, partly present)]
Step 1: D-Glucose 1-phosphate <=> ADP-glucose. ATP + D-Glucose 1-phosphate <=> Diphosphate + ADP-glucose (R00948, EC 2.7.7.27). Catalysed by glucose-1-phosphate adenylyltransferase: 104702704, 104706243, 104713610, 104716200, 104720835, 104725314, 104729229, 104735984, 104739100, APL2 (104741373), 104751815, 104754708, 104757097, 104760811, 104763426, 104770279, 104770878, 104776818.
Step 2: ADP-glucose <=> Amylose. Reaction R02421. No gene is listed for this step.
Step 3: Amylose <=> Starch (R02110, EC 2.4.1.18). Catalysed by 1,4-alpha-glucan branching enzyme: 104708758, 104734388, 104746448, 104765922, 104768547, 104782059, 104785392, 104785885, 104792417.
Step 4: Starch <=> Maltodextrin. Starch + n H2O <=> (n+1) Maltodextrin (R11261, EC 3.2.1.68). Catalysed by isoamylase: 104707219, 104719758, 104736929, 104738827, 104754453, 104760598, 104782453, 104785431, 104792833, 104792834.
Step 5: Maltodextrin <=> 1-alpha-D-[(1->4)-alpha-D-Glucosyl](n-1)-alpha-D-glucopyranoside. Reaction R01824. No gene is listed for this step.
Step 6: 1-alpha-D-[(1->4)-alpha-D-Glucosyl](n-1)-alpha-D-glucopyranoside <=> alpha,alpha-Trehalose. Reaction R11256. No gene is listed for this step.

[Melatonin biosynthesis, plants, tryptophan => serotonin => melatonin (module M00936, partly present)]
Step 1: L-Tryptophan <=> Tryptamine. L-Tryptophan <=> Tryptamine + CO2 (R00685, EC 4.1.1.105, 4.1.1.28). Catalysed by aromatic-L-amino-acid/L-tryptophan decarboxylase: 104701856, 104710884, 104747835, 104747838, 104750587, 104766799, 104766803.
Step 2: Tryptamine <=> Serotonin. Reaction R12659. No gene is listed for this step.
Step 3: Serotonin <=> N-Acetylserotonin. Acetyl-CoA + Serotonin <=> CoA + N-Acetylserotonin (R02911, EC 2.3.1.87). Catalysed by aralkylamine N-acetyltransferase: 104741233, 104741234, 104741802, 104756917, 104757576, 104776667, 104777238.
Step 4: N-Acetylserotonin <=> Melatonin. S-Adenosyl-L-methionine + N-Acetylserotonin <=> S-Adenosyl-L-homocysteine + Melatonin (R03130, EC 2.1.1.4). Catalysed by caffeic acid 3-O-methyltransferase / acetylserotonin O-methyltransferase / flavone 3'-O-methyltransferase: 104703789, 104717445, 104722135, 104725937, 104729294, 104730586, 104730602, 104752845, 104761441; acetylserotonin O-methyltransferase, plant: 104716617, 104721269, 104729695.

[Flavanone biosynthesis, p-coumaroyl-CoA => liquiritigenin (module M00940, partly present)]
Step 1: p-Coumaroyl-CoA <=> Isoliquiritigenin. p-Coumaroyl-CoA + 3 Malonyl-CoA + NADPH + H+ <=> Isoliquiritigenin + 4 CoA + 3 CO2 + NADP+ + H2O (R06568, EC 2.3.1.170). Catalysed by chalcone synthase: 104705657, 104735408, 104769619.
Step 2: Isoliquiritigenin <=> Liquiritigenin (R06556, EC 5.5.1.6). Catalysed by chalcone isomerase: 104712134.

[Further reactions]
- trans,trans-Farnesyl diphosphate <=> Presqualene diphosphate. 2 trans,trans-Farnesyl diphosphate <=> Diphosphate + Presqualene diphosphate (R00702, EC 2.5.1.21). Catalysed by farnesyl-diphosphate farnesyltransferase: 104716666, 104716668, 104721325, 104729749, 104729750, 109124813.
- Presqualene diphosphate <=> Squalene. Presqualene diphosphate + NADPH + H+ <=> Diphosphate + Squalene + NADP+ (R02872, EC 2.5.1.21). Catalysed by farnesyl-diphosphate farnesyltransferase: 104716666, 104716668, 104721325, 104729749, 104729750, 109124813.
- Squalene <=> (S)-2,3-Epoxysqualene. Squalene + Oxygen + [Reduced NADPH---hemoprotein reductase] <=> (S)-2,3-Epoxysqualene + [Oxidized NADPH---hemoprotein reductase] + H2O (R02874, EC 1.14.14.17). Catalysed by squalene monooxygenase: 104702819, 104706714, 104706715, 104706717, 104706718, 104716345, 104720986, 104729388, 104736426, 104736427, 104736428, 104750186, 104751922, 104770792, 104770795, 104772519, 104787229.
- Lanosterol <=> 4,4-Dimethyl-5alpha-cholesta-8,14,24-trien-3beta-ol. Lanosterol + 3 [Reduced NADPH---hemoprotein reductase] + 3 Oxygen <=> 4,4-Dimethyl-5alpha-cholesta-8,14,24-trien-3beta-ol + Formate + 3 [Oxidized NADPH---hemoprotein reductase] + 4 H2O (R05640, EC 1.14.14.154). Catalysed by sterol 14alpha-demethylase: 104706593, 104736309, 104739814, 104755421, 104770430.
- 4,4-Dimethyl-5alpha-cholesta-8,14,24-trien-3beta-ol <=> 14-Demethyllanosterol. 14-Demethyllanosterol + NADP+ <=> 4,4-Dimethyl-5alpha-cholesta-8,14,24-trien-3beta-ol + NADPH + H+ (R05639, EC 1.3.1.70). Catalysed by Delta14-sterol reductase: 104711853, 104781147, 104791553.
- Zymosterol <=> Fecosterol. S-Adenosyl-L-methionine + Zymosterol <=> S-Adenosyl-L-homocysteine + Fecosterol (R04427, EC 2.1.1.41). Catalysed by sterol 24-C-methyltransferase: 104705624, 104735382, 104769590.
- Vindoline + Catharanthine <=> 3',4'-Anhydrovinblastine (R05858). Catalysed by peroxidase PRX1: 104701826, 104712733, 104751006.
- Geranylgeranyl diphosphate <=> ent-Copalyl diphosphate (R02068, EC 5.5.1.13). Catalysed by ent-copalyl diphosphate synthase: 104707805, 104714573, 104737446.
- ent-Copalyl diphosphate <=> ent-Kaurene. ent-Copalyl diphosphate <=> ent-Kaurene + Diphosphate (R05092, EC 4.2.3.19). Catalysed by ent-kaurene synthase: 104752382.
- Isopentenyl phosphate <=> Isopentenyl diphosphate. ATP + Isopentenyl phosphate <=> ADP + Isopentenyl diphosphate (R10093, EC 2.7.4.26). Catalysed by isopentenyl phosphate kinase: 104741189, 104756878, 104776619.
- (S)-2,3-Epoxysqualene <=> beta-Amyrin (R06469, EC 5.4.99.39). Catalysed by beta-amyrin synthase: 104703235, 104714177.
- beta-Amyrin <=> Oleanolic acid. beta-Amyrin + 3 Oxygen + 3 [Reduced NADPH---hemoprotein reductase] <=> Oleanolic acid + 3 [Oxidized NADPH---hemoprotein reductase] + 4 H2O (R10924, EC 1.14.14.126). Catalysed by beta-amyrin 28-monooxygenase: 104719298, 104724031, 104732576.
- (+)-Pinoresinol <=> Lariciresinol. Lariciresinol + NADP+ <=> (+)-Pinoresinol + NADPH + H+ (R10225, EC 1.23.1.1). Catalysed by pinoresinol/lariciresinol reductase: 104719089, 104723827, 104723828, 104732343, 104741806, 104757581, 104757582, 104777243.
- Lariciresinol <=> Secoisolariciresinol. Secoisolariciresinol + NADP+ <=> Lariciresinol + NADPH + H+ (R10226, EC 1.23.1.2). Catalysed by pinoresinol/lariciresinol reductase: 104719089, 104723827, 104723828, 104732343, 104741806, 104757581, 104757582, 104777243.
- 4-Hydroxybenzoate + all-trans-Polyprenyl diphosphate <=> 4-Hydroxy-3-polyprenylbenzoate. all-trans-Polyprenyl diphosphate + 4-Hydroxybenzoate <=> 4-Hydroxy-3-polyprenylbenzoate + Diphosphate (R05000, EC 2.5.1.39). Catalysed by 4-hydroxybenzoate polyprenyltransferase: 104717938, 104722646, 104785734.
- 2-Methoxy-6-all-trans-polyprenyl-1,4-benzoquinol <=> 5-Methoxy-2-methyl-3-(all-trans-polyprenyl)benzene-1,4-diol. S-Adenosyl-L-methionine + 2-Methoxy-6-all-trans-polyprenyl-1,4-benzoquinol <=> S-Adenosyl-L-homocysteine + 5-Methoxy-2-methyl-3-(all-trans-polyprenyl)benzene-1,4-diol (R09737, EC 2.1.1.201). Catalysed by 2-methoxy-6-polyprenyl-1,4-benzoquinol methylase: 104726283, 104734125, 104761808.
- 3,4-Dihydroxy-L-phenylalanine <=> 4,5-seco-Dopa. 3,4-Dihydroxy-L-phenylalanine + Oxygen <=> 4,5-seco-Dopa (R08836, EC 1.13.11.-). Catalysed by 4,5-DOPA dioxygenase extradiol: 104718895, 104723647, 104773040.
- Indoleglycerol phosphate <=> Indole. Indoleglycerol phosphate <=> Indole + D-Glyceraldehyde 3-phosphate (R02340, EC 4.2.1.20). Catalysed by tryptophan synthase alpha chain: 104707832, 104712067, 104714301, 104737503, 104784066, 104791734; tryptophan synthase beta chain: 104717526, 104722221, 104726004, 104730680, 104731089, 104739802, 104755411, 104761498, 104778679; tryptophan synthase beta chain: 104719520, 104724212, 104732991.
- S-Adenosyl-L-methionine <=> Nicotianamine. 3 S-Adenosyl-L-methionine <=> 3 5'-Methylthioadenosine + Nicotianamine (R00075, EC 2.5.1.43). Catalysed by nicotianamine synthase: 104701054, 104708618, 104717596, 104730756, 104732729, 104734502, 104739516, 104754956, 104755112, 104758977, 104761659, 104766177, 104767547, 104768692, 104787782, 104789480.
- Tryptamine + Secologanin <=> 3-alpha(S)-Strictosidine. 3-alpha(S)-Strictosidine + H2O <=> Tryptamine + Secologanin (R03738, EC 3.5.99.13). Catalysed by strictosidine synthase: 104702105, 104702108, 104713027, 104713028, 104713029, 104713030, 104751270, 104751271, 104751272.
- Canthaxanthin <=> Phoenicoxanthin. Canthaxanthin + 2 Reduced ferredoxin + H+ + Oxygen <=> Phoenicoxanthin + 2 Oxidized ferredoxin + H2O (R07568, EC 1.14.15.24). Catalysed by beta-carotene 3-hydroxylase: 104717685, 104722390, 104725769, 104727661, 104730850, 104761269.
- Phoenicoxanthin <=> Astaxanthin. Phoenicoxanthin + 2 Reduced ferredoxin + H+ + Oxygen <=> Astaxanthin + 2 Oxidized ferredoxin + H2O (R07572, EC 1.14.15.24). Catalysed by beta-carotene 3-hydroxylase: 104717685, 104722390, 104725769, 104727661, 104730850, 104761269.
- L-Arogenate <=> L-Phenylalanine. L-Arogenate <=> L-Phenylalanine + H2O + CO2 (R00691, EC 4.2.1.51, 4.2.1.91). Catalysed by arogenate/prephenate dehydratase: 104703596, 104752678, 104755004.
- L-Glutamate + L-Cysteine => gamma-L-Glutamyl-L-cysteine. ATP + L-Glutamate + L-Cysteine <=> ADP + Orthophosphate + gamma-L-Glutamyl-L-cysteine (R00894, EC 6.3.2.2). Catalysed by glutamate---cysteine ligase: 104717993, 104717995, 104719167, 104722718, 104722719, 104722720, 104723892, 104731178, 104731180, 104731181, 104731182.
- beta-Sitosterol <=> Stigmasterol. beta-Sitosterol + NADPH + H+ + Oxygen <=> Stigmasterol + NADP+ + 2 H2O (R07489, EC 1.14.19.41). Catalysed by sterol 22-desaturase: 104699232, 104699233, 104700630, 104750004, 104750006, 104753438, 104781842, 104781843, 104786110, 104786111, 104786814, 104789238, 104789239, 104789240, 104792202, 104792203.
- 24-Methylenecholesterol <=> 24-epi-Campesterol. 24-Methylenecholesterol + NADPH + H+ <=> 24-epi-Campesterol + NADP+ (R11096, EC 1.3.1.-). Catalysed by Delta24-sterol reductase: 104705718, 104746381, 104765853.
- 24-epi-Campesterol <=> Brassicasterol. 24-epi-Campesterol + NADPH + H+ + Oxygen <=> Brassicasterol + NADP+ + 2 H2O (R11097, EC 1.14.19.41). Catalysed by sterol 22-desaturase: 104699232, 104699233, 104700630, 104750004, 104750006, 104753438, 104781842, 104781843, 104786110, 104786111, 104786814, 104789238, 104789239, 104789240, 104792202, 104792203.
- Campestanol <=> 6-Deoxocathasterone. Campestanol + Oxygen + [Reduced NADPH---hemoprotein reductase] <=> 6-Deoxocathasterone + [Oxidized NADPH---hemoprotein reductase] + H2O (R07454, EC 1.14.14.178). Catalysed by steroid 22S-hydroxylase: 104780889, 104791284; steroid 22S-hydroxylase: 104769675.
- 6-Deoxocathasterone <=> 6-Deoxoteasterone. 6-Deoxocathasterone + Oxygen <=> 6-Deoxoteasterone + H2O (R07448, EC 1.14.-.-). Catalysed by 3-epi-6-deoxocathasterone 23-monooxygenase: ROT3, 104721136, 104733119.
- 6-Deoxoteasterone <=> 3-Dehydro-6-deoxoteasterone. 6-Deoxoteasterone + [Reduced NADPH---hemoprotein reductase] + Oxygen <=> 3-Dehydro-6-deoxoteasterone + [Oxidized NADPH---hemoprotein reductase] + 2 H2O (R12965, EC 1.14.19.79). Catalysed by 3beta,22alpha-dihydroxysteroid 3-dehydrogenase: 104708544, 104734575, 104768762.
- 6-Oxocampestanol <=> Cathasterone. 6-Oxocampestanol + Oxygen + NADPH <=> Cathasterone + NADP+ + H2O (R07430, EC 1.14.13.-). Catalysed by steroid 22S-hydroxylase: 104780889, 104791284.
- Cathasterone <=> Teasterone. Cathasterone + Oxygen + Reduced acceptor <=> Teasterone + H2O + Acceptor (R07431, EC 1.14.-.-). Catalysed by 3-epi-6-deoxocathasterone 23-monooxygenase: ROT3, 104721136, 104733119.
- Castasterone <=> Brassinolide. Castasterone + [Reduced NADPH---hemoprotein reductase] + Oxygen <=> Brassinolide + [Oxidized NADPH---hemoprotein reductase] + 2 H2O (R07471, EC 1.14.14.180). Catalysed by brassinosteroid 6-oxygenase / brassinolide synthase: 104710811, 104780197, 104790595.
- trans,trans-Farnesyl diphosphate <=> ditrans,polycis-Polyprenyl diphosphate. trans,trans-Farnesyl diphosphate + n Isopentenyl diphosphate <=> ditrans,polycis-Polyprenyl diphosphate + n Diphosphate (R05556, EC 2.5.1.87). Catalysed by ditrans,polycis-polyprenyl diphosphate synthase: CPT4 (104726456), 104726457, 104726458, 104726638, 104726640, 104736026, 104736035, 104736045, 104737952, 104737961, 104739824, 104747582, 104755428, 104761976, 104761977, 104761978, 104762159, 104762160, 104763609, 104767064, 104770521, 104790716.
- trans,trans-Farnesyl diphosphate <=> beta-Caryophyllene. trans,trans-Farnesyl diphosphate <=> beta-Caryophyllene + Diphosphate (R08541, EC 4.2.3.57). Catalysed by alpha-humulene/beta-caryophyllene synthase: 104706692, 104706694, 104736408, 104759015, 104770766.
- trans,trans-Farnesyl diphosphate <=> S-Farnesyl protein. trans,trans-Farnesyl diphosphate + Protein-cysteine <=> S-Farnesyl protein + Diphosphate (R09844, EC 2.5.1.58). Catalysed by protein farnesyltransferase subunit beta: 104719661, 104724361, 104732806; protein farnesyltransferase/geranylgeranyltransferase type-1 subunit alpha: 104699500, 104699974, 104749418, 104788180.
- S-Farnesyl protein <=> Protein C-terminal S-farnesyl-L-cysteine. S-Farnesyl protein + H2O <=> Protein C-terminal S-farnesyl-L-cysteine + Peptide (R09845, EC 3.4.24.84). Catalysed by STE24 endopeptidase: 104708016, 104712338, 104737694; intramembrane prenyl-peptidase: 104782046, 104785902, 104792403.
- Protein C-terminal S-farnesyl-L-cysteine <=> Protein C-terminal S-farnesyl-L-cysteine methyl ester. S-Adenosyl-L-methionine + Protein C-terminal S-farnesyl-L-cysteine <=> S-Adenosyl-L-homocysteine + Protein C-terminal S-farnesyl-L-cysteine methyl ester (R04496, EC 2.1.1.100). Catalysed by protein-S-isoprenylcysteine O-methyltransferase: 104706633, 104708256, 104708259, 104709881, 104736348, 104769041, 104770687.
- Farnesylcysteine <=> 2-trans,6-trans-Farnesal. Farnesylcysteine + Oxygen + H2O <=> 2-trans,6-trans-Farnesal + L-Cysteine + Hydrogen peroxide (R09562, EC 1.8.3.5, 1.8.3.6). Catalysed by prenylcysteine oxidase / farnesylcysteine lyase: 104727020, 104741908, 104762535.
- Protein C-terminal S-farnesyl-L-cysteine <=> Protein C-terminal S-farnesyl-L-cysteine methyl ester. Protein C-terminal S-farnesyl-L-cysteine + Methanol <=> Protein C-terminal S-farnesyl-L-cysteine methyl ester + H2O (R09846, EC 3.1.1.-). Catalysed by prenylcysteine alpha-carboxyl methylesterase: 104705870, 104735610, 104741260, 104744314, 104756931, 104763804, 104764554, 104769834, 104776676.
- Lanosterol <=> 4,4-Dimethyl-5alpha-cholesta-8,14,24-trien-3beta-ol. Lanosterol + 6 Reduced ferredoxin + 6 H+ + 3 Oxygen <=> 4,4-Dimethyl-5alpha-cholesta-8,14,24-trien-3beta-ol + Formate + 6 Oxidized ferredoxin + 4 H2O (R12323, EC 1.14.15.36). Catalysed by sterol 14alpha-demethylase: 104706593, 104736309, 104739814, 104755421, 104770430.
- Zymosterol <=> 5alpha-Cholest-8-en-3beta-ol. Zymosterol + NADPH + H+ <=> 5alpha-Cholest-8-en-3beta-ol + NADP+ (R07498, EC 1.3.1.72). Catalysed by Delta24-sterol reductase: 104705718, 104746381, 104765853.
- Acyl-carrier protein + Malonyl-CoA <=> Malonyl-[acyl-carrier protein]. Malonyl-CoA + Acyl-carrier protein <=> CoA + Malonyl-[acyl-carrier protein] (R01626, EC 2.3.1.39). Catalysed by [acyl-carrier-protein] S-malonyltransferase: 104700469.
- Acetyl-CoA + Oxaloacetate <=> Citrate. ATP + Citrate + CoA <=> ADP + Orthophosphate + Acetyl-CoA + Oxaloacetate (R00352, EC 2.3.3.8). Catalysed by ATP citrate (pro-S)-lyase: 104703671, 104723862, 104725442, 104725723, 104739536, 104739691, 104744835, 104752749, 104755134, 104755290, 104760927, 104764360, 104767693, 104769266, 104787090.
- Acetyl-CoA <=> Malonyl-CoA. ATP + Acetyl-CoA + HCO3- <=> ADP + Orthophosphate + Malonyl-CoA (R00742, EC 6.4.1.2). Catalysed by acetyl-CoA carboxylase, biotin carboxylase subunit: 104719249, 104723974, 104732516; acetyl-CoA carboxylase carboxyl transferase subunit alpha: 104782238, 104785673, 104792599; acetyl-CoA carboxylase carboxyl transferase subunit beta: accD (26971433); acetyl-CoA carboxylase biotin carboxyl carrier protein: 104705832, 104705931, 104735573, 104735668, 104738009, 104769797, 104769913; acetyl-CoA carboxylase / biotin carboxylase 1: 104742086, 104777495, 104777496, 104789439, 104789441.
- Acetaldehyde <=> Acetate. Acetaldehyde + NAD+ + H2O <=> Acetate + NADH + H+ (R00710, EC 1.2.1.3). Catalysed by aldehyde dehydrogenase (NAD+): 104711276, 104716502, 104716719, 104721144, 104721379, 104721380, 104729556, 104729807, 104741078, 104742162, 104756741, 104756743, 104757945, 104776500, 104777561, 104780612, 104791009; aldehyde dehydrogenase family 7 member A1: 104742930, 104758760, 104778346.
- Acetate <=> Acetyl-CoA. ATP + Acetate + CoA <=> AMP + Diphosphate + Acetyl-CoA (R00235, EC 6.2.1.1). Catalysed by acetyl-CoA synthetase: 104719317, 104728220, 109124651; acetate/butyrate---CoA ligase: 104746027, 104765534.
- Propanoyl-CoA + Acetyl-CoA <=> 2-Methylacetoacetyl-CoA. Propanoyl-CoA + Acetyl-CoA <=> CoA + 2-Methylacetoacetyl-CoA (R00927, EC 2.3.1.16). Catalysed by acetyl-CoA acyltransferase 1: 109125386.
- cis-beta-D-Glucosyl-2-hydroxycinnamate <=> cis-2-Hydroxycinnamate. cis-beta-D-Glucosyl-2-hydroxycinnamate + H2O <=> cis-2-Hydroxycinnamate + D-Glucose (R04998, EC 3.2.1.21). Catalysed by beta-glucosidase: 104699900, 104699901, 104702348, 104703166, 104703625, 104706766, 104714104, 104717441, 104719207, 104722131, 104722824, 104724966, 104725980, 104728888, 104730775, 104731306, 104736476, 104736520, 104738772, 104741197, 104744460, 104745088, 104748735, 104749048, 104749328, 104750237, 104750461, 104751486, 104752709, 104753172, 104754384, 104756887, 104757986, 104758567, 104760107, 104760500, 104761473, 104764620, 104770854, 104770855, 104771643, 104776628, 104777613, 104782992, 104782995, 104784892, 104787471, 104788280, 104788281, 104788282, 104788605, 104788754, BGLU28 (104788771), 104792566, 104793389; beta-glucosidase: 104711170, 104711172, 104738075, 104768683, 104770480, 104780507, 104780514, 109124763; beta-glucosidase: 104703782, 104703783, 104714513, 104752840.
- trans-Cinnamate <=> Cinnamoyl-CoA. ATP + trans-Cinnamate + CoA <=> AMP + Diphosphate + Cinnamoyl-CoA (R02255, EC 6.2.1.12). Catalysed by 4-coumarate--CoA ligase: 104700911, 104703904, 104707689, 104714635, 104716015, 104723160, 104731674, 104737380, 104741118, 104742683, 104744060, 104746547, 104746553, 104750307, 104752954, 104758483, 104762477, 104766013, 104766017, 104778081, 104786287, 104786311, 104787492.
- Cinnamoyl-CoA <=> p-Coumaroyl-CoA. Cinnamoyl-CoA + [Reduced NADPH---hemoprotein reductase] + Oxygen <=> p-Coumaroyl-CoA + [Oxidized NADPH---hemoprotein reductase] + H2O (R08815, EC 1.14.14.91). Catalysed by trans-cinnamate 4-monooxygenase: 104700439, 104749839, 104786614.
- p-Coumaroyl-CoA <=> p-Coumaroyl quinic acid. p-Coumaroyl-CoA + Quinate <=> CoA + p-Coumaroyl quinic acid (R07432, EC 2.3.1.133). Catalysed by shikimate O-hydroxycinnamoyltransferase: 104743072, 104758120, 104777735, 104777737.
- Caffeoyl-CoA <=> Chlorogenate. Caffeoyl-CoA + Quinate <=> CoA + Chlorogenate (R01945, EC 2.3.1.133). Catalysed by shikimate O-hydroxycinnamoyltransferase: 104743072, 104758120, 104777735, 104777737.
- Caffeoyl-CoA <=> Eriodictyol chalcone. Caffeoyl-CoA + 3 Malonyl-CoA <=> Eriodictyol chalcone + 4 CoA + 3 CO2 (R07988, EC 2.3.1.74). Catalysed by chalcone synthase: 104705657, 104735408, 104769619.
- N1,N5,N10-Tricoumaroyl spermidine <=> N1,N5,N10-Tricaffeoyl spermidine (R08984, EC 1.14.13.-). Catalysed by cytochrome P450 family 98 subfamily A8: 104702181, 104713096, 104751323; cytochrome P450 family 98 subfamily A9: 104702186, 104713094, 104751322.
- N1,N5,N10-Triferuloyl spermidine <=> N1,N5,N10-Tri(hydroxyferuloyl) spermidine (R08986, EC 1.14.13.-). Catalysed by cytochrome P450 family 98 subfamily A8: 104702181, 104713096, 104751323.
- N1,N5,N10-Tri(hydroxyferuloyl) spermidine <=> N1,N5-Di(hydroxyferuloyl)-N10-sinapoyl spermidine. N1,N5,N10-Tri(hydroxyferuloyl) spermidine + S-Adenosyl-L-methionine <=> N1,N5-Di(hydroxyferuloyl)-N10-sinapoyl spermidine + S-Adenosyl-L-homocysteine (R08987, EC 2.1.1.-). Catalysed by putative caffeoyl-CoA 3-O-methyltransferase: 104787838.
- Very-long-chain acyl-CoA + Malonyl-CoA <=> Very-long-chain 3-oxoacyl-CoA. Very-long-chain acyl-CoA + Malonyl-CoA <=> Very-long-chain 3-oxoacyl-CoA + CO2 + CoA (R10825, EC 2.3.1.199). Catalysed by 3-ketoacyl-CoA synthase: 104708665, 104712688, 104714088, 104716686, 104723532, 104729805, 104738940, 104750029, 104750671, 104750970, 104752256, 104754257, 104754551, 104760582, 104766699, 104774446, 104776058, 104783256, 104784637, 104787893, 104792406, 104792429, 104793652, 109124851.
- Malonyl-CoA <=> Dodecanoyl-[acyl-carrier protein]. Malonyl-CoA + Acetyl-CoA <=> Dodecanoyl-[acyl-carrier protein] (R11671). Catalysed by 3-oxoacyl-[acyl-carrier protein] reductase: 104706127, 104720442, 104723929, 104732452, 104735874, 104741326, 104744503, 104744507, 104757032, 104764036, 104770151, 104776760, 104792640, 104793247; [acyl-carrier-protein] S-malonyltransferase: 104700469.
- 4-Hydroxybenzoate + all-trans-Nonaprenyl diphosphate <=> 3-Nonaprenyl-4-hydroxybenzoate. all-trans-Nonaprenyl diphosphate + 4-Hydroxybenzoate <=> Diphosphate + 3-Nonaprenyl-4-hydroxybenzoate (R07273, EC 2.5.1.39). Catalysed by 4-hydroxybenzoate polyprenyltransferase: 104717938, 104722646, 104785734.
- (9Z,12Z,15Z)-Octadecatrienoic acid <=> 9(S)-HPOT. (9Z,12Z,15Z)-Octadecatrienoic acid + Oxygen <=> 9(S)-HPOT (R07864, EC 1.13.11.12). Catalysed by lipoxygenase: 104701360, 104701936, 104710269, 104712857, 104740437, 104750555, 104751101, 104756072, 104772992, 104772994, 104775852, 104780363, 104780364, 104787768, 104788700, 104790766, 104790767.
- 9(S)-HPOT <=> 9,10-EOT. 9(S)-HPOT <=> 9,10-EOT + H2O (R07865, EC 4.2.1.92). Catalysed by hydroperoxide dehydratase: 104725217, 104760703, 104771391.
- 9(S)-HPOT <=> 3,6-Nonadienal + 9-Oxononanoic acid. 9(S)-HPOT <=> 9-Oxononanoic acid + 3,6-Nonadienal (R07868). Catalysed by hydroperoxide lyase: 104718283, 104720352, 104723616.
- (9Z,12Z,15Z)-Octadecatrienoic acid <=> 2(R)-HPOT. (9Z,12Z,15Z)-Octadecatrienoic acid + Oxygen <=> 2(R)-HPOT (R12775, EC 1.13.11.92). Catalysed by fatty acid alpha-dioxygenase: 104712985, 104722852, 104725352, 104744212, 104751224, 104760846, 104763857, 104767297.
- 13(S)-HPOT <=> 3-Hexenal + 12-Oxo-9(Z)-dodecenoic acid. 13(S)-HPOT <=> 12-Oxo-9(Z)-dodecenoic acid + 3-Hexenal (R07870). Catalysed by hydroperoxide lyase: 104718283, 104720352, 104723616.
- 3-Hexenal <=> 3-Hexenol. 3-Hexenal + NADH + H+ <=> 3-Hexenol + NAD+ (R10783, EC 1.1.1.1). Catalysed by alcohol dehydrogenase class-P: 104702484, 104706788, 104715866, 104736498, 104741870, 104751610, 104753139, 104757641, 104770943, 104773687, 104777300, 109124865.
- 3-Hexenol <=> (3Z)-Hex-3-en-1-yl acetate. Acetyl-CoA + 3-Hexenol <=> (3Z)-Hex-3-en-1-yl acetate + CoA (R09631, EC 2.3.1.195). Catalysed by (Z)-3-hexen-1-ol acetyltransferase: 104767313.
- L-Phenylalanine <=> (E)-Phenylacetaldoxime. L-Phenylalanine + 2 Oxygen + 2 [Reduced NADPH---hemoprotein reductase] <=> (E)-Phenylacetaldoxime + 2 [Oxidized NADPH---hemoprotein reductase] + CO2 + 3 H2O (R09578, EC 1.14.14.40). Catalysed by phenylalanine N-monooxygenase: 104768722, 109128315.
- Mandelonitrile <=> Hydrogen cyanide. Mandelonitrile <=> Hydrogen cyanide + Benzaldehyde (R01767, EC 4.1.2.10). Catalysed by (R)-mandelonitrile lyase: 104701992, 104712914, 104751159; (R)-mandelonitrile lyase: 104708070, 104735043, 104769234.
- L-Cysteine + Hydrogen cyanide <=> 3-Cyano-L-alanine. L-Cysteine + Hydrogen cyanide <=> Hydrogen sulfide + 3-Cyano-L-alanine (R03524, EC 4.4.1.9). Catalysed by L-3-cyanoalanine synthase/ cysteine synthase: 104699755, 104747140, 104749184, 104788433.
- L-Aspartate <=> Oxaloacetate. L-Aspartate + 2-Oxoglutarate <=> Oxaloacetate + L-Glutamate (R00355, EC 2.6.1.1). Catalysed by aspartate aminotransferase, chloroplastic: 104716988, 104721635, 104730077; aspartate aminotransferase, cytoplasmic: 104703889, 104705418, 104706286, 104714621, 104735164, 104736023, 104752934, 104769382, 104770321; aspartate aminotransferase, mitochondrial: 104700375, 104749778, 104786532.
- Oxaloacetate <=> Phosphoenolpyruvate. ATP + Oxaloacetate <=> ADP + Phosphoenolpyruvate + CO2 (R00341, EC 4.1.1.49). Catalysed by phosphoenolpyruvate carboxykinase (ATP): 104716334, 104720971, 104727226, 104729376, 104744151, 104762749.
- Pyruvate <=> Phosphoenolpyruvate. ATP + Pyruvate <=> ADP + Phosphoenolpyruvate (R00200, EC 2.7.1.40). Catalysed by pyruvate kinase: 104708221, 104711421, 104711461, 104711857, 104712201, 104712224, 104712225, 104712227, 104717610, 104722319, 104725808, 104726187, 104726996, 104728055, 104730771, 104733149, 104734889, 104741674, 104741843, 104744510, PKP-ALPHA (104746768), 104757298, 104757612, 104761302, 104761694, 104762510, 104764040, 104766194, 104769077, 104777276, 104780740, 104781154, 104781470, 104782078, 104785868, 104787989, 104791561, 104791873, 104792435, 104793282.
- Pyruvate <=> Acetyl-CoA. Pyruvate + CoA + NAD+ <=> Acetyl-CoA + CO2 + NADH + H+ (R00209, EC 1.2.1.104). Catalysed by pyruvate dehydrogenase E1 component subunit alpha: 104700758, 104738684, 104741113, 104750122, 104754254, 104756797, 104776546, 104778522, 104787162, 109124557; pyruvate dehydrogenase E1 component subunit beta: 104725444, 104725587, 104741605, 104757354, 104761069, 104777038, 104781851, 104786102, 104792212; dihydrolipoyl dehydrogenase: 104718761, 104732009, 104742309, 104746038, 104746068, MTLPD1, 104765540, 104765571, 104777716, 104781785, 104782055; pyruvate dehydrogenase E2 component (dihydrolipoyllysine-residue acetyltransferase): 104710363, 104711772, 104732699, 104742010, 104742945, 104745661, 104759679, 104760028, 104765193, 104777430, 104778364, 104778698, 104779786, 104781063, 104790207, 104791471.
- (E)-Phenylacetaldoxime <=> S-(Phenylacetothiohydroximoyl)-L-cysteine. (E)-Phenylacetaldoxime + L-Cysteine + NADPH + Oxygen + H+ <=> S-(Phenylacetothiohydroximoyl)-L-cysteine + NADP+ + 2 H2O (R10670, EC 1.14.14.45). Catalysed by aromatic aldoxime N-monooxygenase: 104721689, 104727643, 104730102.
